A KEGG organism pathway
Organism: Streptomyces yangpuensis (Prokaryotes > Bacteria > Actinomycetota > Streptomyces) (part 2 of 9)
The steps and any description are KEGG's general ones. This genome's genes are matched to them by orthology.

Reaction sequence 9:
(1) Cob(II)yrinate a,c diamide <=> Adenosyl cobyrinate a,c diamide. 2 ATP + 2 Cob(II)yrinate a,c diamide + [Reduced NADPH---hemoprotein reductase] <=> 2 Triphosphate + 2 Adenosyl cobyrinate a,c diamide + [Oxidized NADPH---hemoprotein reductase] (R12184, EC 2.5.1.17). Catalysed by cob(I)alamin adenosyltransferase: NRK68_23545; cob(I)alamin adenosyltransferase: cobO (NRK68_08365).
(2) Adenosyl cobyrinate a,c diamide <=> Adenosyl cobyrinate hexaamide. Adenosyl cobyrinate a,c diamide + 4 L-Glutamine + 4 ATP + 4 H2O <=> Adenosyl cobyrinate hexaamide + 4 L-Glutamate + 4 Orthophosphate + 4 ADP (R05225, EC 6.3.5.10). Catalysed by adenosylcobyric acid synthase: NRK68_08355.
(3) Adenosyl cobyrinate hexaamide <=> Adenosyl cobinamide. ATP + Adenosyl cobyrinate hexaamide + (R)-1-Aminopropan-2-ol <=> ADP + Orthophosphate + Adenosyl cobinamide (R07302, EC 6.3.1.10). Catalysed by adenosylcobinamide-phosphate synthase: NRK68_08350.
(4) Adenosyl cobinamide <=> Adenosyl cobinamide phosphate. Adenosyl cobinamide + ATP <=> Adenosyl cobinamide phosphate + ADP (R05221, EC 2.7.1.156). Catalysed by adenosylcobinamide kinase / adenosylcobinamide-phosphate guanylyltransferase: NRK68_09880. Alternatively: Adenosyl cobinamide + GTP <=> Adenosyl cobinamide phosphate + GDP (R06558, EC 2.7.1.156). Catalysed by adenosylcobinamide kinase / adenosylcobinamide-phosphate guanylyltransferase: NRK68_09880.
- Alternative to steps 3-4: Adenosyl cobyrinate hexaamide <=> Adenosyl cobinamide phosphate. Adenosyl cobyrinate hexaamide + D-1-Aminopropan-2-ol O-phosphate + ATP <=> Adenosyl cobinamide phosphate + ADP + Orthophosphate (R06529, EC 6.3.1.10). Catalysed by adenosylcobinamide-phosphate synthase: NRK68_08350.
(5) Adenosyl cobinamide phosphate <=> Adenosine-GDP-cobinamide. Adenosyl cobinamide phosphate + GTP <=> Adenosine-GDP-cobinamide + Diphosphate (R05222, EC 2.7.7.62). Catalysed by adenosylcobinamide kinase / adenosylcobinamide-phosphate guanylyltransferase: NRK68_09880.
(6) New starting compound: Dimethylbenzimidazole <=> N1-(5-Phospho-alpha-D-ribosyl)-5,6-dimethylbenzimidazole. Nicotinate D-ribonucleotide + Dimethylbenzimidazole <=> Nicotinate + N1-(5-Phospho-alpha-D-ribosyl)-5,6-dimethylbenzimidazole + H+ (R04148, EC 2.4.2.21). Catalysed by nicotinate-nucleotide--dimethylbenzimidazole phosphoribosyltransferase: cobT (NRK68_06905), cobT (NRK68_09885).
(7) N1-(5-Phospho-alpha-D-ribosyl)-5,6-dimethylbenzimidazole <=> alpha-Ribazole. N1-(5-Phospho-alpha-D-ribosyl)-5,6-dimethylbenzimidazole + H2O <=> alpha-Ribazole + Orthophosphate (R04594, EC 3.1.3.73). Catalysed by ribonuclease H / adenosylcobalamin/alpha-ribazole phosphatase: NRK68_10495.
(8) Adenosine-GDP-cobinamide + alpha-Ribazole <=> Cobamide coenzyme. Cobamide coenzyme + GMP <=> Adenosine-GDP-cobinamide + alpha-Ribazole (R05223, EC 2.7.8.26). Catalysed by adenosylcobinamide-GDP ribazoletransferase: cobS (NRK68_09845).

Reaction sequence 10:
(1) GTP <=> 2,5-Diamino-6-(5-phospho-D-ribosylamino)pyrimidin-4(3H)-one. GTP + 4 H2O <=> Formate + 2,5-Diamino-6-(5-phospho-D-ribosylamino)pyrimidin-4(3H)-one + 2 Orthophosphate (R00425, EC 3.5.4.25). Catalysed by 3,4-dihydroxy 2-butanone 4-phosphate synthase / GTP cyclohydrolase II: NRK68_06130.
(2) 2,5-Diamino-6-(5-phospho-D-ribosylamino)pyrimidin-4(3H)-one <=> 5-Amino-6-(5'-phosphoribosylamino)uracil. 2,5-Diamino-6-(5-phospho-D-ribosylamino)pyrimidin-4(3H)-one + H2O <=> 5-Amino-6-(5'-phosphoribosylamino)uracil + Ammonia (R03459, EC 3.5.4.26). Catalysed by diaminohydroxyphosphoribosylaminopyrimidine deaminase / 5-amino-6-(5-phosphoribosylamino)uracil reductase: ribD (NRK68_06145).
(3) 5-Amino-6-(5'-phosphoribosylamino)uracil <=> 5-Amino-6-(5'-phospho-D-ribitylamino)uracil. 5-Amino-6-(5'-phospho-D-ribitylamino)uracil + NADP+ <=> 5-Amino-6-(5'-phosphoribosylamino)uracil + NADPH + H+ (R03458, EC 1.1.1.193). Catalysed by diaminohydroxyphosphoribosylaminopyrimidine deaminase / 5-amino-6-(5-phosphoribosylamino)uracil reductase: ribD.
(4) 5-Amino-6-(5'-phospho-D-ribitylamino)uracil <=> 5-Amino-6-(1-D-ribitylamino)uracil. 5-Amino-6-(5'-phospho-D-ribitylamino)uracil + H2O <=> 5-Amino-6-(1-D-ribitylamino)uracil + Orthophosphate (R07280, EC 3.1.3.104). Catalysed by FMN hydrolase / 5-amino-6-(5-phospho-D-ribitylamino)uracil phosphatase: NRK68_23090.
(5) New starting compound: D-Ribulose 5-phosphate <=> L-3,4-Dihydroxybutan-2-one 4-phosphate. D-Ribulose 5-phosphate <=> L-3,4-Dihydroxybutan-2-one 4-phosphate + Formate (R07281, EC 4.1.99.12). Catalysed by 3,4-dihydroxy 2-butanone 4-phosphate synthase / GTP cyclohydrolase II: NRK68_06130.
(6) 5-Amino-6-(1-D-ribitylamino)uracil + L-3,4-Dihydroxybutan-2-one 4-phosphate <=> 6,7-Dimethyl-8-(D-ribityl)lumazine. 5-Amino-6-(1-D-ribitylamino)uracil + L-3,4-Dihydroxybutan-2-one 4-phosphate <=> 6,7-Dimethyl-8-(D-ribityl)lumazine + 2 H2O + Orthophosphate (R04457, EC 2.5.1.78). Catalysed by 6,7-dimethyl-8-ribityllumazine synthase: ribH (NRK68_06125).
(7) 6,7-Dimethyl-8-(D-ribityl)lumazine <=> Riboflavin. 2 6,7-Dimethyl-8-(D-ribityl)lumazine <=> Riboflavin + 5-Amino-6-(1-D-ribitylamino)uracil (R00066, EC 2.5.1.9). Catalysed by riboflavin synthase: NRK68_06140.
(8) Riboflavin <=> FMN. ATP + Riboflavin <=> ADP + FMN (R00549, EC 2.7.1.26). Catalysed by riboflavin kinase / FMN adenylyltransferase: NRK68_25145.
(9) FMN <=> FAD. ATP + FMN <=> Diphosphate + FAD (R00161, EC 2.7.7.2). Catalysed by riboflavin kinase / FMN adenylyltransferase: NRK68_25145.

Reaction sequence 11:
(1) Oxaloacetate <=> Phosphoenolpyruvate. GTP + Oxaloacetate <=> GDP + Phosphoenolpyruvate + CO2 (R00431, EC 4.1.1.32). Catalysed by phosphoenolpyruvate carboxykinase (GTP): NRK68_21350. Alternatively: ITP + Oxaloacetate <=> IDP + Phosphoenolpyruvate + CO2 (R00726, EC 4.1.1.32). Catalysed by phosphoenolpyruvate carboxykinase (GTP): NRK68_21350.
(2) Phosphoenolpyruvate <=> 2-Phospho-D-glycerate. Reaction R00658 (eno), as in step 9 of reaction sequence 6.
(3) 2-Phospho-D-glycerate <=> 3-Phospho-D-glycerate. Reaction R01518 (NRK68_15560), as in step 8 of reaction sequence 6.
(4) 3-Phospho-D-glycerate <=> 3-Phospho-D-glyceroyl phosphate. Reaction R01512 (NRK68_08630), as in step 7 of reaction sequence 6.
(5) 3-Phospho-D-glyceroyl phosphate <=> D-Glyceraldehyde 3-phosphate. Reaction R01061 (gap, NRK68_28940), as in step 6 of reaction sequence 6.
(6) D-Glyceraldehyde 3-phosphate <=> Glycerone phosphate. Reaction R01015 (tpiA), as in step 5 of reaction sequence 6.
(7) Glycerone phosphate + D-Glyceraldehyde 3-phosphate <=> D-Fructose 1,6-bisphosphate. Reaction R01068 (NRK68_03685, fbaA), as in step 4 of reaction sequence 6.
(8) D-Fructose 1,6-bisphosphate <=> D-Fructose 6-phosphate. D-Fructose 1,6-bisphosphate + H2O <=> D-Fructose 6-phosphate + Orthophosphate (R00762, EC 3.1.3.11). Catalysed by fructose-1,6-bisphosphatase II: glpX (NRK68_21775).

Reaction sequence 12:
(1) D-Glyceraldehyde 3-phosphate + Pyruvate <=> 1-Deoxy-D-xylulose 5-phosphate. Pyruvate + D-Glyceraldehyde 3-phosphate <=> 1-Deoxy-D-xylulose 5-phosphate + CO2 (R05636, EC 2.2.1.7). Catalysed by 1-deoxy-D-xylulose-5-phosphate synthase: dxs (NRK68_26670).
(2) 1-Deoxy-D-xylulose 5-phosphate <=> 2-C-Methyl-D-erythritol 4-phosphate. 2-C-Methyl-D-erythritol 4-phosphate + NADP+ <=> 1-Deoxy-D-xylulose 5-phosphate + NADPH + H+ (R05688, EC 1.1.1.267). Catalysed by 1-deoxy-D-xylulose-5-phosphate reductoisomerase: dxr (NRK68_25060).
(3) 2-C-Methyl-D-erythritol 4-phosphate <=> 4-(Cytidine 5'-diphospho)-2-C-methyl-D-erythritol. 2-C-Methyl-D-erythritol 4-phosphate + CTP <=> 4-(Cytidine 5'-diphospho)-2-C-methyl-D-erythritol + Diphosphate (R05633, EC 2.7.7.60). Catalysed by 2-C-methyl-D-erythritol 4-phosphate cytidylyltransferase: ispD (NRK68_15510).
(4) 4-(Cytidine 5'-diphospho)-2-C-methyl-D-erythritol <=> 2-Phospho-4-(cytidine 5'-diphospho)-2-C-methyl-D-erythritol. 4-(Cytidine 5'-diphospho)-2-C-methyl-D-erythritol + ATP <=> 2-Phospho-4-(cytidine 5'-diphospho)-2-C-methyl-D-erythritol + ADP (R05634, EC 2.7.1.148). Catalysed by 4-diphosphocytidyl-2-C-methyl-D-erythritol kinase: NRK68_13910.
(5) 2-Phospho-4-(cytidine 5'-diphospho)-2-C-methyl-D-erythritol <=> 2-C-Methyl-D-erythritol 2,4-cyclodiphosphate. 2-Phospho-4-(cytidine 5'-diphospho)-2-C-methyl-D-erythritol <=> 2-C-Methyl-D-erythritol 2,4-cyclodiphosphate + CMP (R05637, EC 4.6.1.12). Catalysed by 2-C-methyl-D-erythritol 2,4-cyclodiphosphate synthase: ispF (NRK68_15505).
(6) 2-C-Methyl-D-erythritol 2,4-cyclodiphosphate <=> 1-Hydroxy-2-methyl-2-butenyl 4-diphosphate. 2-C-Methyl-D-erythritol 2,4-cyclodiphosphate + 2 Reduced ferredoxin <=> 1-Hydroxy-2-methyl-2-butenyl 4-diphosphate + H2O + 2 Oxidized ferredoxin (R08689, EC 1.17.7.1). Catalysed by (E)-4-hydroxy-3-methylbut-2-enyl-diphosphate synthase: ispG (NRK68_25070). Alternatively: 1-Hydroxy-2-methyl-2-butenyl 4-diphosphate + H2O + Oxidized flavodoxin <=> 2-C-Methyl-D-erythritol 2,4-cyclodiphosphate + Reduced flavodoxin (R10859, EC 1.17.7.3). Catalysed by (E)-4-hydroxy-3-methylbut-2-enyl-diphosphate synthase: ispG.
(7) 1-Hydroxy-2-methyl-2-butenyl 4-diphosphate <=> Isopentenyl diphosphate. 1-Hydroxy-2-methyl-2-butenyl 4-diphosphate + 2 Reduced ferredoxin + 2 H+ <=> Isopentenyl diphosphate + 2 Oxidized ferredoxin + H2O (R05884, EC 1.17.7.4). Catalysed by 4-hydroxy-3-methylbut-2-en-1-yl diphosphate reductase: NRK68_21815.
(8) Isopentenyl diphosphate <=> Dimethylallyl diphosphate (R01123, EC 5.3.3.2). Catalysed by isopentenyl-diphosphate Delta-isomerase: idi (NRK68_28670).

Reaction sequence 13 (genes listed for only part of it):
(1) Malonyl-CoA <=> 3,5,7,9,11,13,15-Heptaoxo-hexadecanoyl-[acp]. 8 Malonyl-CoA + Acyl-carrier protein <=> 3,5,7,9,11,13,15-Heptaoxo-hexadecanoyl-[acp] + 8 CO2 + 8 CoA (R09258, EC 2.3.1.-). Catalysed by minimal PKS ketosynthase (KS/KS alpha): NRK68_34880; minimal PKS chain-length factor (CLF/KS beta): NRK68_34875; minimal PKS acyl carrier protein: NRK68_34870.
(2) 3,5,7,9,11,13,15-Heptaoxo-hexadecanoyl-[acp] <=> 7,9,12-Octaketide intermediate 1 (R09259). Catalysed by minimal PKS ketosynthase (KS/KS alpha): NRK68_34880; minimal PKS chain-length factor (CLF/KS beta): NRK68_34875; minimal PKS acyl carrier protein: NRK68_34870.
(3) 7,9,12-Octaketide intermediate 1 <=> 7,9,12-Octaketide intermediate 2. 7,9,12-Octaketide intermediate 1 + NADPH + H+ <=> 7,9,12-Octaketide intermediate 2 + NADP+ (R09262, EC 1.1.1.-). Catalysed by ketoreductase: fabG (NRK68_34845).
(4) 7,9,12-Octaketide intermediate 2 <=> 7,9,12-Octaketide intermediate 3. 7,9,12-Octaketide intermediate 2 <=> 7,9,12-Octaketide intermediate 3 + 2 H2O (R09265, EC 4.2.1.-). Catalysed by aromatase: NRK68_34840.
(5) 7,9,12-Octaketide intermediate 3 <=> Octaketide bicyclic intermediate. 7,9,12-Octaketide intermediate 3 <=> Octaketide bicyclic intermediate + H2O (R09305, EC 4.-.-.-). Catalysed by cyclase: NRK68_07520, NRK68_34890.
(6) From the substrate of step 1: Malonamoyl-[acyl-carrier protein] + Malonyl-CoA <=> 18-Carbamoyl-3,5,7,9,11,13,15,17-octaoxooctadecanoyl-[acp]. Malonamoyl-[acyl-carrier protein] + 8 Malonyl-CoA <=> 18-Carbamoyl-3,5,7,9,11,13,15,17-octaoxooctadecanoyl-[acp] + 8 CO2 + 8 CoA (R11516, EC 2.3.1.260). Catalysed by minimal PKS ketosynthase (KS/KS alpha): NRK68_34880; minimal PKS chain-length factor (CLF/KS beta): NRK68_34875; minimal PKS acyl carrier protein: NRK68_34870.
(7) 18-Carbamoyl-3,5,7,9,11,13,15,17-octaoxooctadecanoyl-[acp] <=> C-9 Reduced nonaketamide. 18-Carbamoyl-3,5,7,9,11,13,15,17-octaoxooctadecanoyl-[acp] + NADPH + H+ <=> C-9 Reduced nonaketamide + NADP+ (R06642, EC 1.1.1.-). Catalysed by ketoreductase: fabG.
(8) C-9 Reduced nonaketamide <=> Nonaketamide monocyclic intermediate. Reaction R09187. No gene is listed for this step.
(9) Nonaketamide monocyclic intermediate <=> Nonaketamide tricyclic intermediate. Reaction R09188. No gene is listed for this step.
(10) From the substrate of step 6: Malonyl-CoA <=> 3,5,7,9,11,13,15,17,19-Nonaoxo-eicosanoyl-[acp]. 10 Malonyl-CoA + Acyl-carrier protein <=> 3,5,7,9,11,13,15,17,19-Nonaoxo-eicosanoyl-[acp] + 10 CO2 + 10 CoA (R06643, EC 2.3.1.235, 2.3.1.-). Catalysed by minimal PKS ketosynthase (KS/KS alpha): NRK68_34880; minimal PKS chain-length factor (CLF/KS beta): NRK68_34875; minimal PKS acyl carrier protein: NRK68_34870.
(11) 3,5,7,9,11,13,15,17,19-Nonaoxo-eicosanoyl-[acp] <=> 7,9,12-Decaketide intermediate 1. Reaction R09260. No gene is listed for this step.
(12) 7,9,12-Decaketide intermediate 1 <=> 7,9,12-Decaketide intermediate 2. 7,9,12-Decaketide intermediate 1 + NADPH + H+ <=> 7,9,12-Decaketide intermediate 2 + NADP+ (R09263, EC 1.1.1.-). Catalysed by ketoreductase: fabG.
(13) 7,9,12-Decaketide intermediate 2 <=> 7,9,12-Decaketide intermediate 3. Reaction R09266. No gene is listed for this step.
(14) 7,9,12-Decaketide intermediate 3 <=> Deoxynogalonate. Reaction R09325. No gene is listed for this step.
(15) From the product of step 10: 3,5,7,9,11,13,15,17,19-Nonaoxo-eicosanoyl-[acp] <=> 7,12-Decaketide intermediate 1. Reaction R09268. No gene is listed for this step.
(16) 7,12-Decaketide intermediate 1 <=> Decaketide tricyclic intermediate. Reaction R09350. No gene is listed for this step.
(17) From the product of step 10: 3,5,7,9,11,13,15,17,19-Nonaoxo-eicosanoyl-[acp] <=> 9,14-Decaketide intermediate 1. Reaction R09269. No gene is listed for this step.

Reaction sequence 14:
(1) L-Glutamyl-tRNA(Glu) <=> (S)-4-Amino-5-oxopentanoate. L-Glutamyl-tRNA(Glu) + NADPH + H+ <=> (S)-4-Amino-5-oxopentanoate + tRNA(Glu) + NADP+ (R04109, EC 1.2.1.70). Catalysed by glutamyl-tRNA reductase: NRK68_19130.
(2) (S)-4-Amino-5-oxopentanoate <=> 5-Aminolevulinate. 5-Aminolevulinate <=> (S)-4-Amino-5-oxopentanoate (R02272, EC 5.4.3.8). Catalysed by glutamate-1-semialdehyde 2,1-aminomutase: hemL (NRK68_19435).
(3) 5-Aminolevulinate <=> Porphobilinogen. 2 5-Aminolevulinate <=> Porphobilinogen + 2 H2O (R00036, EC 4.2.1.24). Catalysed by porphobilinogen synthase: hemB (NRK68_19170).
(4) Porphobilinogen <=> Hydroxymethylbilane. 4 Porphobilinogen + H2O <=> Hydroxymethylbilane + 4 Ammonia (R00084, EC 2.5.1.61). Catalysed by hydroxymethylbilane synthase: hemC (NRK68_19135).
(5) Hydroxymethylbilane <=> Uroporphyrinogen III. Hydroxymethylbilane <=> Uroporphyrinogen III + H2O (R03165, EC 4.2.1.75). Catalysed by uroporphyrinogen-III synthase: NRK68_13095; uroporphyrinogen III methyltransferase / synthase: NRK68_19140.
(6) Uroporphyrinogen III <=> Coproporphyrinogen III. Uroporphyrinogen III <=> Coproporphyrinogen III + 4 CO2 (R03197, EC 4.1.1.37). Catalysed by uroporphyrinogen decarboxylase: hemE (NRK68_26715).
(7) Coproporphyrinogen III <=> Coproporphyrin III. Coproporphyrinogen III + 3 Oxygen <=> Coproporphyrin III + 3 Hydrogen peroxide (R04178, EC 1.3.3.15). Catalysed by protoporphyrinogen/coproporphyrinogen III oxidase: hemG (NRK68_26730).
(8) Coproporphyrin III <=> Fe-coproporphyrin III. Fe-coproporphyrin III + 2 H+ <=> Coproporphyrin III + Fe2+ (R11329, EC 4.99.1.9). Catalysed by protoporphyrin/coproporphyrin ferrochelatase: NRK68_25900.
(9) Fe-coproporphyrin III <=> Heme. Fe-coproporphyrin III + 2 Hydrogen peroxide <=> Heme + 2 CO2 + 4 H2O (R11522, EC 1.3.98.5). Catalysed by hydrogen peroxide-dependent heme synthase: NRK68_26735.

Reaction sequence 15:
(1) ADP <=> dADP. dADP + Thioredoxin disulfide + H2O <=> Thioredoxin + ADP (R02017, EC 1.17.4.1). Catalysed by ribonucleoside-diphosphate reductase alpha chain: NRK68_22760, NRK68_25570; ribonucleoside-diphosphate reductase beta chain: NRK68_22755.
(2) dADP <=> dATP. ATP + dADP <=> ADP + dATP (R01137, EC 2.7.4.6). Catalysed by nucleoside-diphosphate kinase: ndk (NRK68_11760).
(3) New starting compound: GDP <=> dGDP. dGDP + Thioredoxin disulfide + H2O <=> GDP + Thioredoxin (R02019, EC 1.17.4.1). Catalysed by ribonucleoside-diphosphate reductase alpha chain: NRK68_22760, NRK68_25570; ribonucleoside-diphosphate reductase beta chain: NRK68_22755.
(4) dGDP <=> dGTP. ATP + dGDP <=> ADP + dGTP (R01857, EC 2.7.4.6). Catalysed by nucleoside-diphosphate kinase: ndk.
(5) New starting compound: CDP <=> dCDP. dCDP + Thioredoxin disulfide + H2O <=> Thioredoxin + CDP (R02024, EC 1.17.4.1). Catalysed by ribonucleoside-diphosphate reductase alpha chain: NRK68_22760, NRK68_25570; ribonucleoside-diphosphate reductase beta chain: NRK68_22755.
(6) dCDP <=> dCTP. ATP + dCDP <=> ADP + dCTP (R02326, EC 2.7.4.6). Catalysed by nucleoside-diphosphate kinase: ndk.
(7) New starting compound: UDP <=> dUDP. dUDP + Thioredoxin disulfide + H2O <=> Thioredoxin + UDP (R02018, EC 1.17.4.1). Catalysed by ribonucleoside-diphosphate reductase alpha chain: NRK68_22760, NRK68_25570; ribonucleoside-diphosphate reductase beta chain: NRK68_22755.
(8) dUDP <=> dUTP. ATP + dUDP <=> ADP + dUTP (R02331, EC 2.7.4.6). Catalysed by nucleoside-diphosphate kinase: ndk.

Reaction sequence 16:
(1) L-Glutamyl-tRNA(Glu) <=> (S)-4-Amino-5-oxopentanoate. Reaction R04109 (NRK68_19130), as in step 1 of reaction sequence 14.
(2) (S)-4-Amino-5-oxopentanoate <=> 5-Aminolevulinate. Reaction R02272 (hemL), as in step 2 of reaction sequence 14.
(3) 5-Aminolevulinate <=> Porphobilinogen. Reaction R00036 (hemB), as in step 3 of reaction sequence 14.
(4) Porphobilinogen <=> Hydroxymethylbilane. Reaction R00084 (hemC), as in step 4 of reaction sequence 14.
(5) Hydroxymethylbilane <=> Uroporphyrinogen III. Reaction R03165 (NRK68_13095, NRK68_19140), as in step 5 of reaction sequence 14.
(6) Uroporphyrinogen III <=> Precorrin 2. 2 S-Adenosyl-L-methionine + Uroporphyrinogen III <=> 2 S-Adenosyl-L-homocysteine + Precorrin 2 (R03194, EC 2.1.1.107). Catalysed by uroporphyrin-III C-methyltransferase / precorrin-2 dehydrogenase / sirohydrochlorin ferrochelatase: cobA (NRK68_06900); uroporphyrinogen III methyltransferase / synthase: NRK68_19140.
(7) Precorrin 2 <=> Sirohydrochlorin. Precorrin 2 + NAD+ <=> Sirohydrochlorin + NADH + H+ (R03947, EC 1.3.1.76). Catalysed by uroporphyrin-III C-methyltransferase / precorrin-2 dehydrogenase / sirohydrochlorin ferrochelatase: cobA.
(8) Sirohydrochlorin <=> Siroheme. Siroheme + 2 H+ <=> Fe2+ + Sirohydrochlorin (R02864, EC 4.99.1.4). Catalysed by uroporphyrin-III C-methyltransferase / precorrin-2 dehydrogenase / sirohydrochlorin ferrochelatase: cobA.

Reaction sequence 17:
(1) D-Fructose 6-phosphate <=> D-Glucosamine 6-phosphate. L-Glutamine + D-Fructose 6-phosphate <=> L-Glutamate + D-Glucosamine 6-phosphate (R00768, EC 2.6.1.16). Catalysed by glutamine---fructose-6-phosphate transaminase (isomerizing): glmS (NRK68_12390), glmS (NRK68_20375).
(2) D-Glucosamine 6-phosphate <=> alpha-D-Glucosamine 1-phosphate. alpha-D-Glucosamine 1-phosphate <=> D-Glucosamine 6-phosphate (R02060, EC 5.4.2.10). Catalysed by phosphoglucosamine mutase: glmM (NRK68_20350).
(3) alpha-D-Glucosamine 1-phosphate <=> N-Acetyl-alpha-D-glucosamine 1-phosphate. Acetyl-CoA + alpha-D-Glucosamine 1-phosphate <=> CoA + N-Acetyl-alpha-D-glucosamine 1-phosphate (R05332, EC 2.3.1.157). Catalysed by bifunctional UDP-N-acetylglucosamine pyrophosphorylase / glucosamine-1-phosphate N-acetyltransferase: glmU (NRK68_13815).
(4) N-Acetyl-alpha-D-glucosamine 1-phosphate <=> UDP-N-acetyl-alpha-D-glucosamine. UTP + N-Acetyl-alpha-D-glucosamine 1-phosphate <=> Diphosphate + UDP-N-acetyl-alpha-D-glucosamine (R00416, EC 2.7.7.23). Catalysed by bifunctional UDP-N-acetylglucosamine pyrophosphorylase / glucosamine-1-phosphate N-acetyltransferase: glmU.
(5) UDP-N-acetyl-alpha-D-glucosamine <=> UDP-N-acetyl-3-(1-carboxyvinyl)-D-glucosamine. Phosphoenolpyruvate + UDP-N-acetyl-alpha-D-glucosamine <=> UDP-N-acetyl-3-(1-carboxyvinyl)-D-glucosamine + Orthophosphate (R00660, EC 2.5.1.7). Catalysed by UDP-N-acetylglucosamine 1-carboxyvinyltransferase: murA (NRK68_13065), NRK68_26600.
(6) UDP-N-acetyl-3-(1-carboxyvinyl)-D-glucosamine <=> UDP-N-acetylmuramate. UDP-N-acetylmuramate + NAD+ <=> UDP-N-acetyl-3-(1-carboxyvinyl)-D-glucosamine + NADH + H+ (R03191, EC 1.3.1.98). Catalysed by UDP-N-acetylmuramate dehydrogenase: NRK68_20020. Alternatively: UDP-N-acetylmuramate + NADP+ <=> UDP-N-acetyl-3-(1-carboxyvinyl)-D-glucosamine + NADPH + H+ (R03192, EC 1.3.1.98). Catalysed by UDP-N-acetylmuramate dehydrogenase: NRK68_20020.

Reaction sequence 18:
(1) L-Aspartate <=> Iminoaspartate. L-Aspartate + Oxygen <=> Iminoaspartate + Hydrogen peroxide (R00481, EC 1.4.3.16). Catalysed by L-aspartate oxidase: NRK68_18865.
(2) Iminoaspartate <=> Quinolinate. Quinolinate + 2 H2O + Orthophosphate <=> Iminoaspartate + Glycerone phosphate (R04292, EC 2.5.1.72). Catalysed by quinolinate synthase: nadA (NRK68_09825).
(3) Quinolinate <=> Nicotinate D-ribonucleotide. Nicotinate D-ribonucleotide + Diphosphate + CO2 <=> Quinolinate + 5-Phospho-alpha-D-ribose 1-diphosphate (R03348, EC 2.4.2.19). Catalysed by nicotinate-nucleotide pyrophosphorylase (carboxylating): nadC (NRK68_18860).
(4) Nicotinate D-ribonucleotide <=> Deamino-NAD+. ATP + Nicotinate D-ribonucleotide <=> Diphosphate + Deamino-NAD+ (R03005, EC 2.7.7.1, 2.7.7.18). Catalysed by nicotinate-nucleotide adenylyltransferase: nadD (NRK68_11605); HTH-type transcriptional regulator, transcriptional repressor of NAD biosynthesis genes: NRK68_07885.
(5) Deamino-NAD+ <=> NAD+. ATP + Deamino-NAD+ + Ammonia <=> AMP + Diphosphate + NAD+ (R00189, EC 6.3.1.5). Catalysed by NAD+ synthase: nadE (NRK68_01610). Alternatively: ATP + Deamino-NAD+ + L-Glutamine + H2O <=> AMP + Diphosphate + NAD+ + L-Glutamate (R00257, EC 6.3.5.1). Catalysed by NAD+ synthase (glutamine-hydrolysing): NRK68_10310.

Reaction sequence 19:
(1) L-Aspartate <=> 4-Phospho-L-aspartate. Reaction R00480 (NRK68_18175, NRK68_18480), as in step 1 of reaction sequence 8.
(2) 4-Phospho-L-aspartate <=> L-Aspartate 4-semialdehyde. Reaction R02291 (NRK68_11935, NRK68_18180), as in step 2 of reaction sequence 8.
(3) L-Aspartate 4-semialdehyde <=> L-Homoserine. L-Homoserine + NAD+ <=> L-Aspartate 4-semialdehyde + NADH + H+ (R01773, EC 1.1.1.3). Catalysed by homoserine dehydrogenase: NRK68_23415. Alternatively: L-Homoserine + NADP+ <=> L-Aspartate 4-semialdehyde + NADPH + H+ (R01775, EC 1.1.1.3). Catalysed by homoserine dehydrogenase: NRK68_23415.
(4) L-Homoserine <=> O-Phospho-L-homoserine. ATP + L-Homoserine <=> ADP + O-Phospho-L-homoserine (R01771, EC 2.7.1.39). Catalysed by homoserine kinase: thrB (NRK68_23425).
(5) O-Phospho-L-homoserine <=> L-Threonine. O-Phospho-L-homoserine + H2O <=> L-Threonine + Orthophosphate (R01466, EC 4.2.3.1). Catalysed by threonine synthase: thrC (NRK68_15335), NRK68_22125, thrC (NRK68_23420).

Reaction sequence 20 (genes listed for only part of it):
(1) Geranylgeranyl diphosphate <=> Prephytoene diphosphate. 2 Geranylgeranyl diphosphate <=> Diphosphate + Prephytoene diphosphate (R02065, EC 2.5.1.32). Catalysed by 15-cis-phytoene synthase: NRK68_02190, hpnD (NRK68_28720), NRK68_31845.
(2) Prephytoene diphosphate <=> 15-cis-Phytoene. Prephytoene diphosphate <=> Diphosphate + 15-cis-Phytoene (R04218, EC 2.5.1.32). Catalysed by 15-cis-phytoene synthase: NRK68_02190, hpnD, NRK68_31845.
(3) 15-cis-Phytoene <=> 15,9'-dicis-Phytofluene. Reaction R09653. No gene is listed for this step.
(4) 15,9'-dicis-Phytofluene <=> 9,15,9'-tricis-zeta-Carotene. Reaction R09654. No gene is listed for this step.
(5) 9,15,9'-tricis-zeta-Carotene <=> 9,9'-dicis-zeta-Carotene. Reaction R09655. No gene is listed for this step.
(6) 9,9'-dicis-zeta-Carotene <=> 7,9,9'-tricis-Neurosporene. Reaction R09656. No gene is listed for this step.
(7) 7,9,9'-tricis-Neurosporene <=> 7,9,7',9'-tetracis-Lycopene. Reaction R09658. No gene is listed for this step.
(8) 7,9,7',9'-tetracis-Lycopene <=> Lycopene. Reaction R07512. No gene is listed for this step.
(9) From the product of step 2: 15-cis-Phytoene <=> all-trans-Phytofluene. 15-cis-Phytoene + Acceptor <=> all-trans-Phytofluene + Reduced acceptor (R09692, EC 1.3.99.28, 1.3.99.29, 1.3.99.31). Catalysed by phytoene desaturase: NRK68_02185.
(10) all-trans-Phytofluene <=> all-trans-zeta-Carotene. all-trans-Phytofluene + Acceptor <=> all-trans-zeta-Carotene + Reduced acceptor (R04787, EC 1.3.99.28, 1.3.99.29, 1.3.99.31). Catalysed by phytoene desaturase: NRK68_02185.
(11) all-trans-zeta-Carotene <=> all-trans-Neurosporene. all-trans-zeta-Carotene + Reduced acceptor + Oxygen <=> all-trans-Neurosporene + 2 H2O + Acceptor (R04798, EC 1.3.99.26, 1.3.99.28, 1.3.99.31). Catalysed by phytoene desaturase: NRK68_02185.
(12) all-trans-Neurosporene <=> Lycopene. all-trans-Neurosporene + Reduced acceptor + Oxygen <=> Lycopene + Acceptor + 2 H2O (R04800, EC 1.3.99.26, 1.3.99.31). Catalysed by phytoene desaturase: NRK68_02185.

Reaction sequence 21:
(1) Xanthine <=> Urate. Xanthine + NAD+ + H2O <=> Urate + NADH + H+ (R02103, EC 1.17.1.4). Catalysed by xanthine dehydrogenase YagR molybdenum-binding subunit: NRK68_32530; xanthine dehydrogenase YagS FAD-binding subunit: NRK68_32525, NRK68_33530; xanthine dehydrogenase small subunit: NRK68_30900; xanthine dehydrogenase large subunit: xdhB (NRK68_30895); xanthine dehydrogenase YagT iron-sulfur-binding subunit: NRK68_32520.
(2) Urate <=> 5-Hydroxyisourate. Urate + Oxygen + H2O <=> 5-Hydroxyisourate + Hydrogen peroxide (R02106, EC 1.7.3.3). Catalysed by urate oxidase: pucL (NRK68_17710), pucL (NRK68_27690).
(3) 5-Hydroxyisourate <=> 5-Hydroxy-2-oxo-4-ureido-2,5-dihydro-1H-imidazole-5-carboxylate. 5-Hydroxyisourate + H2O <=> 5-Hydroxy-2-oxo-4-ureido-2,5-dihydro-1H-imidazole-5-carboxylate (R06601, EC 3.5.2.17). Catalysed by 5-hydroxyisourate hydrolase: uraH (NRK68_27685).
(4) 5-Hydroxy-2-oxo-4-ureido-2,5-dihydro-1H-imidazole-5-carboxylate <=> (S)-Allantoin. 5-Hydroxy-2-oxo-4-ureido-2,5-dihydro-1H-imidazole-5-carboxylate <=> (S)-Allantoin + CO2 (R06604, EC 4.1.1.97). Catalysed by 2-oxo-4-hydroxy-4-carboxy-5-ureidoimidazoline decarboxylase: NRK68_20895, uraD (NRK68_27680).
(5) (S)-Allantoin <=> Allantoate. (S)-Allantoin + H2O <=> Allantoate (R02425, EC 3.5.2.5). Catalysed by allantoinase: allB (NRK68_27765); allantoinase: puuE (NRK68_36210).
(6) Allantoate <=> Urea. Allantoate + H2O <=> (S)-Ureidoglycolate + Urea (R02422, EC 3.5.3.4). Catalysed by allantoicase: alc (NRK68_27770).

Reaction sequence 22:
(1) UDP <=> dUDP. Reaction R02018 (NRK68_22760, NRK68_25570, NRK68_22755), as in step 7 of reaction sequence 15.
(2) dUDP <=> dUTP. Reaction R02331 (ndk), as in step 8 of reaction sequence 15.
(3) dUTP <=> dUMP. dUTP + H2O <=> dUMP + Diphosphate (R02100, EC 3.6.1.23). Catalysed by dUTP diphosphatase: dut (NRK68_25945).
(4) dUMP <=> dTMP. 5,10-Methylenetetrahydrofolate + dUMP + NADPH + H+ <=> Tetrahydrofolate + dTMP + NADP+ (R06613, EC 2.1.1.148). Catalysed by thymidylate synthase (FAD): thyX (NRK68_25235).
(5) dTMP <=> dTDP. ATP + dTMP <=> ADP + dTDP (R02094, EC 2.7.4.9). Catalysed by dTMP kinase: tmk (NRK68_18440).
(6) dTDP <=> dTTP. ATP + dTDP <=> ADP + dTTP (R02093, EC 2.7.4.6). Catalysed by nucleoside-diphosphate kinase: ndk.

Reaction sequence 23 (genes listed for only part of it):
(1) AMP <=> IMP. Reaction R00181. No gene is listed for this step.
(2) IMP <=> Inosine. IMP + H2O <=> Inosine + Orthophosphate (R01126, EC 3.1.3.5). Catalysed by 5'-nucleotidase: NRK68_15765, NRK68_30705; 5'-nucleotidase: NRK68_12655.
(3) From the substrate of step 1: AMP <=> Adenosine. AMP + H2O <=> Adenosine + Orthophosphate (R00183, EC 3.1.3.5). Catalysed by 5'-nucleotidase: NRK68_15765, NRK68_30705; 5'-nucleotidase: NRK68_12655.
(4) Adenosine <=> Inosine. Adenosine + H2O <=> Inosine + Ammonia (R01560, EC 3.5.4.4). Catalysed by adenosine deaminase: NRK68_20030, NRK68_21040; purine-nucleoside/S-methyl-5'-thioadenosine phosphorylase / adenosine deaminase: pgeF (NRK68_09435).
(5) Inosine <=> Hypoxanthine. Inosine + Orthophosphate <=> Hypoxanthine + alpha-D-Ribose 1-phosphate (R01863, EC 2.4.2.1). Catalysed by purine-nucleoside phosphorylase: NRK68_21125; purine-nucleoside/S-methyl-5'-thioadenosine phosphorylase / adenosine deaminase: pgeF.

This pathway is Metabolic pathways - Streptomyces yangpuensis.
KEGG pathway syan01100
